One subsystem of AGORA2 Cutibacterium acnes HL110PA1, a genome-scale metabolic model of Cutibacterium acnes HL110PA1, version 2.01: 4 reactions and 7 genes.

reaction | equation | compartment | EC | gene rule | PMID
O-Acylcarnitine acylhydrolase | H2O + O-Acylcarnitine <=> R total + L-Carnitine + H+ | cytosol | - | WP_002518421.1 | -
Acetyl Coenzyme A Carboxylase | Acetyl-CoA + ATP + Bicarbonate => ADP + H+ + Malonyl-CoA + phosphate | cytosol | 6.4.1.2 | WP_002526341.1 | -
Malonyl Coenzyme A-Acp Transacylase | acyl carrier protein + Malonyl-CoA <=> CoA + Malonyl-[acyl-carrier protein] | cytosol | 2.3.1.85 | HMPREF9575_RS02000 or HMPREF9575_RS04175 | -
Acetyl Coenzyme A Acp Transacylase | acyl carrier protein + Acetyl-CoA <=> Acetyl-ACP + CoA | cytosol | 2.3.1.38 | HMPREF9575_RS01995 and (HMPREF9575_RS01985 or HMPREF9575_RS04235) | -

Subsystem: Fatty acid oxidation